Pyrimidine metabolism in an organism or community that the file does not name
Subsystem of Automatically generated model for Zebrafish-Brain-wt - Zebrafish-Brain-wt (SimonLammmm/ad-pd-retinoid), a genome-scale metabolic model of an organism or community that the file does not name. It holds 22 reactions.
The model file names no subsystems; reactions are grouped by the subsystem or pathway that their identifiers have in BiGG, VMH, KEGG or MetaCyc, so a group may be only a fragment of its pathway.

reaction | equation | compartment | EC | gene rule | PMID
NDPK2nm: ATP:UDP phosphotransferase [nuclear membrane] | ATP + UDP <-> ADP + UTP | cytoplasm | 2.7.4.6 | - | -
UTCY: UTP:cytidine 5'-phosphotransferase [cytosol] | UTP + Cytidine -> UDP + CMP | cytoplasm | 2.7.1.48 | - | -
R475_c: Uridine triphosphate pyrophosphohydrolase [cytosol] | H2O + UTP -> Diphosphate + UMP | cytoplasm | 3.6.1.19 | - | -
NDPK2mim: ATP:UDP phosphotransferase [mitochondrial inner membrane] | ATP + UDP <-> ADP + UTP | mitochondrial matrix | 2.7.4.6 | - | -
CYTDK2GTP: GTP:cytidine 5'-phosphotransferase [cytosol] | GTP + Cytidine -> GDP + CMP | cytoplasm | 2.7.1.48 | - | -
R443_e: CTP phosphohydrolase [plasma membrane] | H2O + CTP -> Phosphate + CDP | extracellular space | 3.6.1.5 | - | -
R424_e: CDP phosphohydrolase [plasma membrane] | H2O + CDP -> Phosphate + CMP | extracellular space | 3.6.1.5 | - | -
NDPK3nm: ATP:CDP phosphotransferase [nuclear membrane] | ATP + CDP <-> ADP + CTP | cytoplasm | 2.7.4.6 | - | -
NDPK3mim: ATP:CDP phosphotransferase [mitochondrial inner membrane] | ATP + CDP <-> ADP + CTP | mitochondrial matrix | 2.7.4.6 | - | -
URIK3: ITP:uridine 5'-phosphotransferase [cytosol] | ITP + Uridine -> IDP + UMP | cytoplasm | 2.7.1.48 | - | -
TMDK1m: ATP:thymidine 5'-phosphotransferase [mitochondria] | ATP + Thymidine -> ADP + DTMP | mitochondrial matrix | 2.7.1.21 | - | -
DHORD9: (S)-dihydroorotate:quinone oxidoreductase [cytosol] | (S)-Dihydroorotate [cytoplasm] + Ubiquinone [mitochondrial matrix] -> Orotate [cytoplasm] + Ubiquinol [mitochondrial matrix] | several | 1.3.5.2 | - | -
NDPK4nm: ATP:dTDP phosphotransferase [nuclear membrane] | ATP + DTDP <-> ADP + DTTP | cytoplasm | 2.7.4.6 | - | -
NDPK4mim: ATP:dTDP phosphotransferase [mitochondrial inner membrane] | ATP + DTDP <-> ADP + DTTP | mitochondrial matrix | 2.7.4.6 | - | -
NTP9e: dTTP nucleotidohydrolase [plasma membrane] | H2O + DTTP -> Phosphate + DTDP | extracellular space | 3.6.1.5 | - | -
DTPHe: dTDP phosphohydrolase [plasma membrane] | H2O + DTDP -> Phosphate + DTMP | extracellular space | 3.6.1.5 | - | -
NTD5e: Thymidylate 5'-phosphohydrolase [plasma membrane] | H2O + DTMP -> Phosphate + Thymidine | extracellular space | 3.1.3.5 | - | -
DURIK1m: ATP:deoxyuridine 5'-phosphotransferase [mitochondria] | ATP + Deoxyuridine -> ADP + DUMP | mitochondrial matrix | 2.7.1.21 | - | -
NDPK7nm: ATP:dCDP phosphotransferase [nuclear membrane] | ATP + DCDP <-> ADP + DCTP | cytoplasm | 2.7.4.6 | - | -
NDPK7mim: ATP:dCDP phosphotransferase [mitochondrial inner membrane] | ATP + DCDP <-> ADP + DCTP | mitochondrial matrix | 2.7.4.6 | - | -
NDPK6nm: ATP:dUDP phosphotransferase [nuclear membrane] | ATP + DUDP <-> ADP + DUTP | cytoplasm | 2.7.4.6 | - | -
NDPK6mim: ATP:dUDP phosphotransferase [mitochondrial inner membrane] | ATP + DUDP <-> ADP + DUTP | mitochondrial matrix | 2.7.4.6 | - | -